# Cardiolipin Biosynthesis CL(8:0/a-15:0/i-21:0/24:0) (PW574007)

Organism: Bos taurus
Category: Metabolic
Propagated by homology from PW365213

## Summary
Cardiolipin (CL) is an important component of the inner mitochondrial membrane where it constitutes about 20% of the total lipid composition. It is essential for the optimal function of numerous enzymes that are involved in mitochondrial energy metabolism (Wikipedia). Cardiolipin biosynthesis occurs mainly in the mitochondria, but there also exists an alternative synthesis route for CDP-diacylglycerol that takes place in the endoplasmic reticulum. This second route may supplement this pathway. All membrane-localized enzymes are coloured dark green in the image. First, dihydroxyacetone phosphate (or glycerone phosphate) from glycolysis is used by the cytosolic enzyme glycerol-3-phosphate dehydrogenase [NAD(+)] to synthesize sn-glycerol 3-phosphate. Second, the mitochondrial outer membrane enzyme glycerol-3-phosphate acyltransferase esterifies an acyl-group to the sn-1 position of sn-glycerol 3-phosphate to form 1-acyl-sn-glycerol 3-phosphate (lysophosphatidic acid or LPA). Third, the enzyme 1-acyl-sn-glycerol-3-phosphate acyltransferase converts LPA into phosphatidic acid (PA or 1,2-diacyl-sn-glycerol 3-phosphate) by esterifying an acyl-group to the sn-2 position of the glycerol backbone. PA is then transferred to the inner mitochondrial membrane to continue cardiolipin synthesis. Fourth, magnesium-dependent phosphatidate cytidylyltransferase catalyzes the conversion of PA into CDP-diacylglycerol. Fifth, CDP-diacylglycerol--glycerol-3-phosphate 3-phosphatidyltransferase synthesizes phosphatidylglycerophosphate (PGP). Sixth, phosphatidylglycerophosphatase and protein-tyrosine phosphatase dephosphorylates PGP to form phosphatidylglycerol (PG). Last, cardiolipin synthase catalyzes the synthesis of cardiolipin by transferring a phosphatidyl group from a second CDP-diacylglycerol to PG. It requires a divalent metal cation cofactor.

## Reactions among these elements
1. Dihydroxyacetone phosphate + NADH => Glycerol 3-phosphate + NAD; catalysed by Glycerol-3-phosphate dehydrogenase [NAD(+)], cytoplasmic (GPD1)
2. Octanoyl-CoA + Glycerol 3-phosphate => Coenzyme A + LysoPA(8:0/0:0); catalysed by Glycerol-3-phosphate acyltransferase (GNPAT)
3. LysoPA(8:0/0:0) + Anteisopentadecanoyl-CoA => Coenzyme A + PA(8:0/a-15:0); catalysed by 1-Acyl-sn-glycerol-3-phosphate acyltransferase epsilon

## Proteins
Glycerol-3-phosphate dehydrogenase [NAD(+)], cytoplasmic (GPD1, Q5EA88); Glycerol-3-phosphate dehydrogenase [NAD(+)], cytoplasmic (GPD1, Q2HJE6); Phosphatidate cytidylyltransferase 2 (CDS2, A0JNC1); CDP-diacylglycerol--glycerol-3-phosphate 3-phosphatidyltransferase, mitochondrial (PGS1, Q2KJ28); Glycerol-3-phosphate acyltransferase; 1-Acyl-sn-glycerol-3-phosphate acyltransferase epsilon; Phosphatidylglycerophosphatase and protein-tyrosine phosphatase 1; Cardiolipin synthase

## Genes in the diagram
GPAM, AGPAT4, PTPMT1, CRLS1

## Metabolites
Anteisopentadecanoyl-CoA; Coenzyme A; Cytidine monophosphate; Cytidine triphosphate; Dihydroxyacetone phosphate; Glycerol 3-phosphate; Hydrogen Ion; LysoPA(8:0/0:0); NAD; NADH; Octanoyl-CoA; PA(8:0/a-15:0); PG(16:0/16:0); Phosphate; Pyrophosphate; Water